One subsystem of GCA_002959915.1 (dienerlab/2026_strain_course), a genome-scale metabolic model of an organism or community that the file does not name: 21 reactions and 12 genes.

- NAD + L-Malate -> CO2 + Pyruvate + NADH in the cytosol. (S)-malate:NAD+ oxidoreductase (decarboxylating) (EC 1.1.1.38), encoded by PPDE01000004_1_26.
- H2O + Pyruvate + ATP -> Phosphate + 3 H+ + AMP + Phosphoenolpyruvate in the cytosol. ATP:pyruvate,water phosphotransferase (EC 2.7.9.2), encoded by PPDE01000008_1_457.
- 2-Phospho-D-glycerate <-> H2O + Phosphoenolpyruvate in the cytosol. 2-phospho-D-glycerate hydro-lyase (phosphoenolpyruvate-forming) (EC 4.2.1.11), encoded by PPDE01000008_1_484.
- NADP + L-Malate -> CO2 + Pyruvate + NADPH in the cytosol. (S)-Malate:NADP+ oxidoreductase(oxaloacetate-decarboxylating) (EC 1.1.1.40), encoded by PPDE01000004_1_26.
- H+ + Oxaloacetate -> CO2 + Pyruvate in the cytosol. oxaloacetate carboxy-lyase (pyruvate-forming) (EC 4.1.1.112), encoded by PPDE01000001_1_144 or PPDE01000004_1_26 or PPDE01000008_1_142 or PPDE01000008_1_657.
- H2O + D-fructose-1,6-bisphosphate -> Phosphate + D-fructose-6-phosphate in the cytosol. D-Fructose-1,6-bisphosphate 1-phosphohydrolase (EC 3.1.3.11), encoded by PPDE01000011_1_84.
- D-glucose-6-phosphate <-> D-fructose-6-phosphate in the cytosol. D-glucose-6-phosphate aldose-ketose-isomerase (EC 5.3.1.9), no gene assigned.
- beta-D-Glucose 6-phosphate <-> D-fructose-6-phosphate in the cytosol. beta-D-Glucose 6-phosphate ketol-isomerase (EC 5.3.1.9), no gene assigned.
- D-fructose-1,6-bisphosphate <-> Glycerone-phosphate + Glyceraldehyde3-phosphate in the cytosol. D-fructose-1,6-bisphosphate D-glyceraldehyde-3-phosphate-lyase (glycerone-phosphate-forming) (EC 4.1.2.13), encoded by PPDE01000008_1_552.
- Glyceraldehyde3-phosphate <-> Glycerone-phosphate in the cytosol. D-glyceraldehyde-3-phosphate aldose-ketose-isomerase (EC 5.3.1.1), encoded by PPDE01000008_1_486.
- Sedoheptulose 1,7-bisphosphate <-> Glycerone-phosphate + D-Erythrose4-phosphate in the cytosol. Sedoheptulose 1,7-bisphosphate D-glyceraldehyde-3-phosphate-lyase (EC 4.1.2.13), encoded by PPDE01000008_1_552.
- D-fructose-1-phosphate <-> Glycerone-phosphate + D-Glyceraldehyde in the cytosol. D-Fructose 1-phosphate D-glyceraldehyde-3-phosphate-lyase (EC 4.1.2.13), encoded by PPDE01000008_1_552.
- 1,6-di-O-phosphonato-beta-D-fructofuranose <-> Glycerone-phosphate + Glyceraldehyde3-phosphate in the cytosol. beta-D-fructose-1,6-bisphosphate D-glyceraldehyde-3-phosphate-lyase (glycerone-phosphate-forming) (EC 4.1.2.13), encoded by PPDE01000008_1_552.
- Phosphate + NAD + Glyceraldehyde3-phosphate <-> H+ + NADH + 1,3-Bisphospho-D-glycerate in the cytosol. D-Glyceraldehyde-3-phosphate:NAD+ oxidoreductase(phosphorylating) (EC 1.2.1.12), encoded by PPDE01000008_1_488.
- ATP + 3-Phosphoglycerate <-> ADP + 1,3-Bisphospho-D-glycerate in the cytosol. ATP:3-phospho-D-glycerate 1-phosphotransferase (EC 2.7.2.3), encoded by PPDE01000008_1_487.
- 2-Phospho-D-glycerate <-> 3-Phosphoglycerate in the cytosol. 2-Phospho-D-glycerate 2,3-phosphomutase (EC 5.4.2.12), encoded by PPDE01000008_1_485.
- D-glucose-6-phosphate <-> beta-D-Glucose 6-phosphate in the cytosol. alpha-D-Glucose 6-phosphate ketol-isomerase (EC 5.3.1.9), no gene assigned.
- 3-Phospho-D-erythronate <-> H2O + Phosphoenol-4-deoxy-3-tetrulosonate in the cytosol. 3-Phospho-D-erythronate hydro-lyase (EC 4.2.1.11), encoded by PPDE01000008_1_484.
- 6-O-phosphonato-alpha-D-glucopyranose <-> 6-O-phosphonato-beta-D-fructofuranose in the cytosol. alpha-D-Glucose 6-phosphate ketol-isomerase (EC 5.3.1.9), no gene assigned.
- H2O + 1,6-di-O-phosphonato-beta-D-fructofuranose -> Phosphate + 6-O-phosphonato-beta-D-fructofuranose in the cytosol. beta-D-Fructose 1,6-bisphosphate 1-phosphohydrolase (EC 3.1.3.11), encoded by PPDE01000011_1_84.
- H2O + 1,6-di-O-phosphonato-beta-D-fructofuranose -> Phosphate + D-fructose-6-phosphate in the cytosol. Fructose-bisphosphatase (EC 3.1.3.11), encoded by PPDE01000011_1_84.

Genes: PPDE01000008_1_457, PPDE01000004_1_26, PPDE01000001_1_144, PPDE01000008_1_142, PPDE01000008_1_657, PPDE01000008_1_484, PPDE01000011_1_84, PPDE01000008_1_486, PPDE01000008_1_488, PPDE01000008_1_552, PPDE01000008_1_487, PPDE01000008_1_485

Subsystem: gluconeogenesis I